Pathway: Biosynthesis of nucleotide sugars - Paracoccus liaowanqingii
KEGG pathway plia01250
Organism: Paracoccus liaowanqingii (Prokaryotes > Bacteria > Alphaproteobacteria > Paracoccus)
Projected from a reference pathway through KEGG orthologs, so not all of it need apply to this organism.
Only part of this genome's gene assignments is listed here.
Class: Pathway map

## UDP-MurNAc biosynthesis, Fru-6P => UDP-MurNAc (module M00995, complete in this genome)
1) D-Fructose 6-phosphate => D-Glucosamine 6-phosphate. L-Glutamine + D-Fructose 6-phosphate <=> L-Glutamate + D-Glucosamine 6-phosphate (R00768, EC 2.6.1.16). Catalysed by glutamine---fructose-6-phosphate transaminase (isomerizing): glmS (E4191_11930), E4191_21485.
2) D-Glucosamine 6-phosphate => alpha-D-Glucosamine 1-phosphate. alpha-D-Glucosamine 1-phosphate <=> D-Glucosamine 6-phosphate (R02060, EC 5.4.2.10). Catalysed by phosphoglucosamine mutase: E4191_05185.
3) alpha-D-Glucosamine 1-phosphate => N-Acetyl-alpha-D-glucosamine 1-phosphate. Acetyl-CoA + alpha-D-Glucosamine 1-phosphate <=> CoA + N-Acetyl-alpha-D-glucosamine 1-phosphate (R05332, EC 2.3.1.157). Catalysed by bifunctional UDP-N-acetylglucosamine pyrophosphorylase / glucosamine-1-phosphate N-acetyltransferase: glmU (E4191_11925).
4) N-Acetyl-alpha-D-glucosamine 1-phosphate => UDP-N-acetyl-alpha-D-glucosamine. UTP + N-Acetyl-alpha-D-glucosamine 1-phosphate <=> Diphosphate + UDP-N-acetyl-alpha-D-glucosamine (R00416, EC 2.7.7.23). Catalysed by bifunctional UDP-N-acetylglucosamine pyrophosphorylase / glucosamine-1-phosphate N-acetyltransferase: glmU.
5) UDP-N-acetyl-alpha-D-glucosamine => UDP-N-acetyl-3-(1-carboxyvinyl)-D-glucosamine. Phosphoenolpyruvate + UDP-N-acetyl-alpha-D-glucosamine <=> UDP-N-acetyl-3-(1-carboxyvinyl)-D-glucosamine + Orthophosphate (R00660, EC 2.5.1.7). Catalysed by UDP-N-acetylglucosamine 1-carboxyvinyltransferase: murA (E4191_08670).
6) UDP-N-acetyl-3-(1-carboxyvinyl)-D-glucosamine => UDP-N-acetylmuramate. UDP-N-acetylmuramate + NAD+ <=> UDP-N-acetyl-3-(1-carboxyvinyl)-D-glucosamine + NADH + H+ (R03191, EC 1.3.1.98). Catalysed by UDP-N-acetylmuramate dehydrogenase: murB (E4191_11410). Alternatively: UDP-N-acetylmuramate + NADP+ <=> UDP-N-acetyl-3-(1-carboxyvinyl)-D-glucosamine + NADPH + H+ (R03192, EC 1.3.1.98). Catalysed by UDP-N-acetylmuramate dehydrogenase: murB.

## GDP-Man biosynthesis, Fru-6P => GDP-Man (module M01000, complete in this genome)
1) D-Fructose 6-phosphate <=> D-Mannose 6-phosphate. D-Mannose 6-phosphate <=> D-Fructose 6-phosphate (R00772, EC 5.3.1.8). Catalysed by mannose-1-phosphate guanylyltransferase / mannose-6-phosphate isomerase: E4191_08255, E4191_22180.
2) D-Mannose 6-phosphate <=> D-Mannose 1-phosphate (R01818, EC 5.4.2.8). Catalysed by phosphomannomutase: E4191_14635.
3) D-Mannose 1-phosphate => GDP-mannose. GTP + D-Mannose 1-phosphate <=> Diphosphate + GDP-mannose (R00885, EC 2.7.7.13). Catalysed by mannose-1-phosphate guanylyltransferase / mannose-6-phosphate isomerase: E4191_08255, E4191_22180.

## UDP-Galf biosynthesis, UDP-Glc => UDP-Galf (module M01004, complete in this genome)
1) UDP-glucose <=> UDP-alpha-D-galactose (R00291, EC 5.1.3.2). Catalysed by UDP-glucose 4-epimerase: galE (E4191_14745).
2) UDP-alpha-D-galactose <=> UDP-alpha-D-galactofuranose (R00505, EC 5.4.99.9). Catalysed by UDP-galactopyranose mutase: E4191_14770.

## CMP-KDO biosynthesis, ribulose-5P => CMP-KDO (module M00063, partly present)
1) D-Ribulose 5-phosphate => D-Arabinose 5-phosphate. D-Arabinose 5-phosphate <=> D-Ribulose 5-phosphate (R01530, EC 5.3.1.13). Catalysed by arabinose-5-phosphate isomerase: E4191_10400, E4191_14310.
2) D-Arabinose 5-phosphate => 3-Deoxy-D-manno-octulosonate 8-phosphate. 3-Deoxy-D-manno-octulosonate 8-phosphate + Orthophosphate <=> Phosphoenolpyruvate + D-Arabinose 5-phosphate + H2O (R03254, EC 2.5.1.55). Catalysed by 2-dehydro-3-deoxyphosphooctonate aldolase (KDO 8-P synthase): E4191_04250, E4191_10380.
3) 3-Deoxy-D-manno-octulosonate 8-phosphate => 3-Deoxy-D-manno-octulosonate. Reaction R03350.
4) 3-Deoxy-D-manno-octulosonate => CMP-3-deoxy-D-manno-octulosonate. CTP + 3-Deoxy-D-manno-octulosonate <=> Diphosphate + CMP-3-deoxy-D-manno-octulosonate (R03351, EC 2.7.7.38). Catalysed by 3-deoxy-manno-octulosonate cytidylyltransferase (CMP-KDO synthetase): E4191_14735.

## dTDP-L-Rha biosynthesis, Glc-1P => dTDP-L-Rha (module M00793, partly present)
1) D-Glucose 1-phosphate => dTDP-glucose. Reaction R02328.
2) dTDP-glucose => dTDP-4-oxo-6-deoxy-D-glucose. dTDP-glucose <=> dTDP-4-oxo-6-deoxy-D-glucose + H2O (R06513, EC 4.2.1.46). Catalysed by dTDP-glucose 4,6-dehydratase: rfbB (E4191_14785).
3) dTDP-4-oxo-6-deoxy-D-glucose <=> dTDP-4-dehydro-beta-L-rhamnose (R06514, EC 5.1.3.13). Catalysed by dTDP-4-dehydrorhamnose 3,5-epimerase: rfbC (E4191_14790).
4) dTDP-4-dehydro-beta-L-rhamnose => dTDP-L-rhamnose. dTDP-L-rhamnose + NADP+ <=> dTDP-4-dehydro-beta-L-rhamnose + NADPH + H+ (R02777, EC 1.1.1.133). Catalysed by dTDP-4-dehydrorhamnose reductase: rfbD (E4191_14780).

## UDP-MurNAc biosynthesis, anhMurNAc => UDP-MurNAc (module M00996, partly present)
1) 1,6-Anhydro-N-acetyl-beta-muramate => N-Acetylmuramic acid 6-phosphate. ATP + 1,6-Anhydro-N-acetyl-beta-muramate + H2O <=> ADP + N-Acetylmuramic acid 6-phosphate (R12755, EC 2.7.1.170). Catalysed by anhydro-N-acetylmuramic acid kinase: E4191_07000.
2) N-Acetylmuramic acid 6-phosphate => N-Acetylmuramate. Reaction R11785.
3) N-Acetylmuramate => N-Acetylmuramic acid alpha-1-phosphate. N-Acetylmuramate + ATP <=> N-Acetylmuramic acid alpha-1-phosphate + ADP (R11024, EC 2.7.1.221). Catalysed by N-acetylmuramate 1-kinase: tsaE (E4191_15195).
4) N-Acetylmuramic acid alpha-1-phosphate => UDP-N-acetylmuramate. N-Acetylmuramic acid alpha-1-phosphate + UTP <=> UDP-N-acetylmuramate + Diphosphate (R11025, EC 2.7.7.99). Catalysed by N-acetyl-alpha-D-muramate 1-phosphate uridylyltransferase: E4191_15190.

## UDP-Glc biosynthesis, Glc => UDP-Glc (module M00549, partly present)
1) alpha-D-Glucose => alpha-D-Glucose 6-phosphate. ATP + alpha-D-Glucose <=> ADP + alpha-D-Glucose 6-phosphate (R01786, EC 2.7.1.2). Catalysed by glucokinase: E4191_15090.
2) alpha-D-Glucose 6-phosphate => D-Glucose 1-phosphate. Reaction R00959.
3) D-Glucose 1-phosphate => UDP-glucose. UTP + D-Glucose 1-phosphate <=> Diphosphate + UDP-glucose (R00289, EC 2.7.7.9). Catalysed by UTP--glucose-1-phosphate uridylyltransferase: E4191_14740.

## UDP-Xyl/L-Ara biosynthesis, UDP-Glc => UDP-Xyl => UDP-L-Ala (module M00997, partly present)
1) UDP-glucose => UDP-glucuronate. UDP-glucose + H2O + 2 NAD+ <=> UDP-glucuronate + 2 NADH + 2 H+ (R00286, EC 1.1.1.22). Catalysed by UDPglucose 6-dehydrogenase: E4191_16695, E4191_21015.
2) UDP-glucuronate => UDP-D-xylose. UDP-glucuronate <=> UDP-D-xylose + CO2 (R01384, EC 4.1.1.35). Catalysed by UDP-glucuronate decarboxylase: E4191_16795.
3) UDP-D-xylose <=> UDP-L-arabinose. Reaction R01473.

## Further reactions
CDP-3,6-dideoxy-D-glucose <=> CDP-3,6-dideoxy-D-mannose (R04266, EC 5.1.3.10). Catalysed by CDP-paratose 2-epimerase: E4191_16710.
D-Glucose 1-phosphate => ADP-glucose. ATP + D-Glucose 1-phosphate <=> Diphosphate + ADP-glucose (R00948, EC 2.7.7.27). Catalysed by glucose-1-phosphate adenylyltransferase: glgC (E4191_01010), E4191_21715.
alpha-D-Glucose 6-phosphate <=> D-Fructose 6-phosphate (R13199, EC 5.3.1.9). Catalysed by glucose-6-phosphate isomerase: E4191_08610.
UDP-glucose => UDP-6-sulfoquinovose. UDP-glucose + Sulfite <=> UDP-6-sulfoquinovose + H2O (R05775, EC 3.13.1.1). Catalysed by UDP-sulfoquinovose synthase: E4191_04815.
UDP-L-arabinose <=> UDP-L-arabinofuranose (R09009, EC 5.4.99.9). Catalysed by UDP-galactopyranose mutase: E4191_14770.
N-Acetyl-D-glucosamine => N-Acetyl-alpha-D-glucosamine 1-phosphate. N-Acetyl-D-glucosamine + ATP <=> N-Acetyl-alpha-D-glucosamine 1-phosphate + ADP (R08968, EC 2.7.1.162, 2.7.1.-). Catalysed by N-acetylmuramate 1-kinase: tsaE.
D-Fructose => D-Fructose 6-phosphate. ATP + D-Fructose <=> ADP + D-Fructose 6-phosphate (R00760, EC 2.7.1.4). Catalysed by fructokinase: E4191_12565.

## Modules complete in this genome
UDP-GlcNAc biosynthesis, prokaryotes, Fru-6P => UDP-GlcNAc (M00909)
UDP-MurNAc biosynthesis, Fru-6P => UDP-MurNAc (M00995)
UDP-Galf biosynthesis, UDP-Glc => UDP-Galf (M01004)
GDP-Man biosynthesis, Fru-6P => GDP-Man (M01000)
